# Cardiolipin Biosynthesis CL(i-13:0/a-17:0/i-13:0/i-18:0) (SMP0056048, PW056966)

Organism: Homo sapiens
Category: Metabolite Pathway / Disease

## Steps
1. NADH + Dihydroxyacetone phosphate + Hydrogen Ion => NAD + Glycerol 3-phosphate; enzyme: Glycerol-3-phosphate dehydrogenase [NAD(+)], cytoplasmic (GPD1)
2. Isotridecanoyl-CoA + Glycerol 3-phosphate => Coenzyme A + LPA(i-13:0/0:0); enzyme: Glycerol-3-phosphate acyltransferase 1, mitochondrial (GPAM)
3. Anteisoheptadecanoyl-CoA + LPA(i-13:0/0:0) => Coenzyme A + PA(i-13:0/a-17:0); enzyme: 1-acyl-sn-glycerol-3-phosphate acyltransferase epsilon (AGPAT5)
4. Cytidine triphosphate + PA(i-13:0/a-17:0) => CDP-DG(i-13:0/a-17:0) + Pyrophosphate; enzyme: Phosphatidate cytidylyltransferase 2 (CDS2); EC 2.7.7.41
5. CDP-DG(i-13:0/a-17:0) + Glycerol 3-phosphate => Cytidine monophosphate + PGP(i-13:0/a-17:0); enzyme: CDP-diacylglycerol--glycerol-3-phosphate 3-phosphatidyltransferase, mitochondrial (PGS1); EC 2.7.8.5
6. Water + PGP(i-13:0/a-17:0) => PG(i-13:0/a-17:0) + Phosphate; enzyme: Phosphatidylglycerophosphatase and protein-tyrosine phosphatase 1 (PTPMT1)
7. CDP-DG(i-13:0/i-18:0) + PG(i-13:0/a-17:0) => Cytidine monophosphate + CL(i-13:0/a-17:0/i-13:0/i-18:0); enzyme: Cardiolipin synthase (CRLS1)

## Linked pathways
Glycolysis via Dihydroxyacetone phosphate

## Proteins
Phosphatidate cytidylyltransferase 2 (CDS2, O95674); Cardiolipin synthase (CRLS1, Q9UJA2); CDP-diacylglycerol--glycerol-3-phosphate 3-phosphatidyltransferase, mitochondrial (PGS1, Q32NB8); Glycerol-3-phosphate acyltransferase 1, mitochondrial (GPAM, Q9HCL2); Glycerol-3-phosphate dehydrogenase [NAD(+)], cytoplasmic (GPD1, P21695); Phosphatidylglycerophosphatase and protein-tyrosine phosphatase 1 (PTPMT1, Q8WUK0); 1-acyl-sn-glycerol-3-phosphate acyltransferase epsilon (AGPAT5, Q9NUQ2)

## Metabolites
Anteisoheptadecanoyl-CoA; CDP-DG(i-13:0/a-17:0); CDP-DG(i-13:0/i-18:0); CL(i-13:0/a-17:0/i-13:0/i-18:0); Coenzyme A; Cytidine monophosphate; Cytidine triphosphate; Dihydroxyacetone phosphate; Glycerol 3-phosphate; Hydrogen Ion; Isotridecanoyl-CoA; LPA(i-13:0/0:0); NAD; NADH; PA(i-13:0/a-17:0); PG(i-13:0/a-17:0); PGP(i-13:0/a-17:0); Phosphate; Pyrophosphate; Water

## Description
Cardiolipin (CL) is an important component of the inner mitochondrial membrane where it constitutes about 20% of the total lipid composition. It is essential for the optimal function of numerous enzymes that are involved in mitochondrial energy metabolism. (Wikipedia) Cardiolipin biosynthesis occurs mainly in the mitochondria, but there also exists an alternative synthesis route for CDP-diacylglycerol that takes place in the endoplasmic reticulum. This second route may supplement this pathway. All membrane-localized enzymes are coloured dark green in the image. First, dihydroxyacetone phosphate (or glycerone phosphate) from glycolysis is used by the cytosolic enzyme glycerol-3-phosphate dehydrogenase [NAD(+)] to synthesize sn-glycerol 3-phosphate. Second, the mitochondrial outer membrane enzyme glycerol-3-phosphate acyltransferase esterifies an acyl-group to the sn-1 position of sn-glycerol 3-phosphate to form 1-acyl-sn-glycerol 3-phosphate (lysophosphatidic acid or LPA). Third, the enzyme 1-acyl-sn-glycerol-3-phosphate acyltransferase converts LPA into phosphatidic acid (PA or 1,2-diacyl-sn-glycerol 3-phosphate) by esterifying an acyl-group to the sn-2 position of the glycerol backbone. PA is then transferred to the inner mitochondrial membrane to continue cardiolipin synthesis. Fourth, magnesium-dependent phosphatidate cytidylyltransferase catalyzes the conversion of PA into CDP-diacylglycerol. Fifth, CDP-diacylglycerol--glycerol-3-phosphate 3-phosphatidyltransferase synthesizes phosphatidylglycerophosphate (PGP). Sixth, phosphatidylglycerophosphatase and protein-tyrosine phosphatase dephosphorylates PGP to form phosphatidylglycerol (PG). Last, cardiolipin synthase catalyzes the synthesis of cardiolipin by transferring a phosphatidyl group from a second CDP-diacylglycerol to PG. It requires a divalent metal cation cofactor. Newly synthesized cardiolipins undergo remodeling, a process carried out by the enzyme tafazzin. A mutated tafazzin gene disrupts this post-synthetic remodeling and causes Barth syndrome (BTHS), an X-linked human disease (PMID: 16973164). BTHS patients seem to lack acyl specificity and consequently, many potential cardiolipin species can exist (PMID: 16226238).

## References
PMID 16678169, PMID 21173190, PMID 22409430, PMID 18238778, PMID 16460752, PMID 24549054, PMID 7772607, PMID 14702039, PMID 17974005